Riboflavin metabolism - Salmonella enterica subsp. enterica serovar Paratyphi A AKU12601
KEGG pathway sek00740
Organism: Salmonella enterica subsp. enterica serovar Paratyphi A AKU12601 (Prokaryotes > Bacteria > Enterobacteria > Salmonella)
The steps and any description are KEGG's general ones. This genome's genes are matched to them by orthology.
Class: Metabolism > Metabolism of cofactors and vitamins

## Riboflavin biosynthesis, plants and bacteria, GTP => riboflavin/FMN/FAD (module M00125, complete in this genome)
Step 1: GTP => 2,5-Diamino-6-(5-phospho-D-ribosylamino)pyrimidin-4(3H)-one. GTP + 4 H2O <=> Formate + 2,5-Diamino-6-(5-phospho-D-ribosylamino)pyrimidin-4(3H)-one + 2 Orthophosphate (R00425, EC 3.5.4.25). Catalysed by GTP cyclohydrolase II: SSPA1084.
Step 2: 2,5-Diamino-6-(5-phospho-D-ribosylamino)pyrimidin-4(3H)-one => 5-Amino-6-(5'-phosphoribosylamino)uracil. 2,5-Diamino-6-(5-phospho-D-ribosylamino)pyrimidin-4(3H)-one + H2O <=> 5-Amino-6-(5'-phosphoribosylamino)uracil + Ammonia (R03459, EC 3.5.4.26). Catalysed by diaminohydroxyphosphoribosylaminopyrimidine deaminase / 5-amino-6-(5-phosphoribosylamino)uracil reductase: SSPA2149.
Step 3: 5-Amino-6-(5'-phosphoribosylamino)uracil => 5-Amino-6-(5'-phospho-D-ribitylamino)uracil. 5-Amino-6-(5'-phospho-D-ribitylamino)uracil + NADP+ <=> 5-Amino-6-(5'-phosphoribosylamino)uracil + NADPH + H+ (R03458, EC 1.1.1.193). Catalysed by diaminohydroxyphosphoribosylaminopyrimidine deaminase / 5-amino-6-(5-phosphoribosylamino)uracil reductase: SSPA2149.
Step 4: 5-Amino-6-(5'-phospho-D-ribitylamino)uracil => 5-Amino-6-(1-D-ribitylamino)uracil. 5-Amino-6-(5'-phospho-D-ribitylamino)uracil + H2O <=> 5-Amino-6-(1-D-ribitylamino)uracil + Orthophosphate (R07280, EC 3.1.3.104). Catalysed by FMN hydrolase / 5-amino-6-(5-phospho-D-ribitylamino)uracil phosphatase: SSPA1765; FMN hydrolase / 5-amino-6-(5-phospho-D-ribitylamino)uracil phosphatase: SSPA3529.
Step 5: New starting compound: D-Ribulose 5-phosphate => L-3,4-Dihydroxybutan-2-one 4-phosphate. D-Ribulose 5-phosphate <=> L-3,4-Dihydroxybutan-2-one 4-phosphate + Formate (R07281, EC 4.1.99.12). Catalysed by 3,4-dihydroxy 2-butanone 4-phosphate synthase: SSPA2859.
Step 6: 5-Amino-6-(1-D-ribitylamino)uracil + L-3,4-Dihydroxybutan-2-one 4-phosphate => 6,7-Dimethyl-8-(D-ribityl)lumazine. 5-Amino-6-(1-D-ribitylamino)uracil + L-3,4-Dihydroxybutan-2-one 4-phosphate <=> 6,7-Dimethyl-8-(D-ribityl)lumazine + 2 H2O + Orthophosphate (R04457, EC 2.5.1.78). Catalysed by 6,7-dimethyl-8-ribityllumazine synthase: SSPA2148.
Step 7: 6,7-Dimethyl-8-(D-ribityl)lumazine => Riboflavin. 2 6,7-Dimethyl-8-(D-ribityl)lumazine <=> Riboflavin + 5-Amino-6-(1-D-ribitylamino)uracil (R00066, EC 2.5.1.9). Catalysed by riboflavin synthase: SSPA1327.
Step 8: Riboflavin => FMN. ATP + Riboflavin <=> ADP + FMN (R00549, EC 2.7.1.26). Catalysed by riboflavin kinase / FMN adenylyltransferase: SSPA0042.
Step 9: FMN => FAD. ATP + FMN <=> Diphosphate + FAD (R00161, EC 2.7.7.2). Catalysed by riboflavin kinase / FMN adenylyltransferase: SSPA0042.

## Further reactions
  FMN => Riboflavin. FMN + H2O <=> Riboflavin + Orthophosphate (R00548, EC 3.1.3.102, 3.1.3.2). Catalysed by acid phosphatase (class B): SSPA3775; acid phosphatase (class A): SSPA3841; FMN hydrolase / 5-amino-6-(5-phospho-D-ribitylamino)uracil phosphatase: SSPA1765; FMN hydrolase / 5-amino-6-(5-phospho-D-ribitylamino)uracil phosphatase: SSPA3529.
  Riboflavin => Reduced riboflavin. Reduced riboflavin + NADP+ <=> Riboflavin + NADPH + H+ (R05707, EC 1.5.1.41). Catalysed by NAD(P)H-flavin reductase: SSPA3558.
  FMN => Reduced FMN. Reduced FMN + NAD+ <=> FMN + NADH + H+ (R05705, EC 1.5.1.36, 1.5.1.41). Catalysed by flavin reductase (NADH): SSPA1628; NAD(P)H-flavin reductase: SSPA3558.
  Dimethylallyl phosphate + Reduced FMN => Prenylated FMNH2. Dimethylallyl phosphate + Reduced FMN <=> Prenylated FMNH2 + Orthophosphate (R11225, EC 2.5.1.129). Catalysed by flavin prenyltransferase: SSPA0472.
  Riboflavin => Reduced riboflavin. Reduced riboflavin + NAD+ <=> Riboflavin + NADH + H+ (R09750, EC 1.5.1.36, 1.5.1.41). Catalysed by flavin reductase (NADH): SSPA1628; NAD(P)H-flavin reductase: SSPA3558.
  FAD => FADH2. FADH2 + NAD+ <=> FAD + NADH + H+ (R09748, EC 1.5.1.36). Catalysed by flavin reductase (NADH): SSPA1628.
  Dimethylallyl diphosphate => Dimethylallyl phosphate. Dimethylallyl diphosphate + H2O <=> Dimethylallyl phosphate + Orthophosphate (R12896, EC 3.6.1.-). Catalysed by ADP-ribose diphosphatase: SSPA2850; phosphatase NudJ: SSPA1500.
  Prenol => Dimethylallyl phosphate. Prenol + ATP <=> Dimethylallyl phosphate + ADP (R12897, EC 2.7.1.-). Catalysed by hydroxyethylthiazole kinase: SSPA0664.

## Compounds on the reference map, across all species
FAD; GTP; FMN; D-Ribulose 5-phosphate; Dimethylallyl diphosphate; Riboflavin; Ribitol; Reduced riboflavin; 5-Amino-6-(5'-phosphoribosylamino)uracil; 2,5-Diamino-6-(5-phospho-D-ribosylamino)pyrimidin-4(3H)-one; FADH2; Prenol; Lumichrome; Reduced FMN; Dimethylbenzimidazole; 6,7-Dimethyl-8-(D-ribityl)lumazine; 5-Amino-6-(5'-phospho-D-ribitylamino)uracil; 5-Amino-6-(1-D-ribitylamino)uracil; 7-Hydroxy-6-methyl-8-ribityllumazine; L-3,4-Dihydroxybutan-2-one 4-phosphate; 2-Amino-5-formylamino-6-(5-phospho-D-ribosylamino)pyrimidin-4(3H)-one; 2,5-Diamino-6-(5-phospho-D-ribitylamino)pyrimidin-4(3H)-one; Dimethylallyl phosphate; Prenylated FMNH2

## Modules complete in this genome
  Riboflavin biosynthesis, plants and bacteria, GTP => riboflavin/FMN/FAD (M00125)

## Related pathways
  Pentose phosphate pathway; Pentose and glucuronate interconversions; Purine metabolism; Porphyrin metabolism; Terpenoid backbone biosynthesis
